Gut microbiome atlas model msp_0259: Terpenoid backbone biosynthesis
Organism: Coprococcus comes (metagenomic species pangenome msp_0259)
16 reactions.
The model file names no subsystems; reactions are grouped by the subsystem or pathway that their identifiers have in BiGG, VMH, KEGG or MetaCyc, so a group may be only a fragment of its pathway.

reaction | equation | compartment | EC | gene rule | PMID
(R)-Mevalonate:NAD+ oxidoreductase (CoA-acetylating) | 2 NAD + CoA + Mevalonic acid <=> 2 NADH + 2 H+ + HMG-CoA | cytosol | 1.1.1.88 | - | -
ATP:(R)-5-phosphomevalonate phosphotransferase | ATP + 5-phosphomevalonate <=> ADP + 5-diphosphomevalonate | cytosol | 2.7.4.2 | - | -
ATP:(R)-5-diphosphomevalonate carboxy-lyase (dehydrating) | ATP + 5-diphosphomevalonate => ADP + Phosphate + CO2 + Isopentenyldiphosphate | cytosol | 4.1.1.33 | - | -
Isopentenyl-diphosphate delta3-delta2-isomerase | Isopentenyldiphosphate <=> DMAPP | cytosol | 5.3.3.2 | - | -
Dimethylallyl-diphosphate:isopentenyl-diphosphate | Isopentenyldiphosphate + DMAPP => PPi + Geranyldiphosphate | cytosol | 2.5.1.1, 2.5.1.10, 2.5.1.29 | - | -
Geranyl-diphosphate:isopentenyl-diphosphate geranyltrans-transferase | Isopentenyldiphosphate + Geranyldiphosphate => PPi + Farnesyldiphosphate | cytosol | 2.5.1.1, 2.5.1.10, 2.5.1.29 | - | -
trans,trans-Farnesyl-diphosphate:isopentenyl-diphosphate | Isopentenyldiphosphate + Farnesyldiphosphate => PPi + Geranylgeranyl diphosphate | cytosol | 2.5.1.29 | - | -
decaprenyl synthase | 7 Isopentenyldiphosphate + Farnesyldiphosphate => 7 PPi + all trans Decaprenyl diphosphate | cytosol | 2.5.1.91 | - | -
di-trans,poly-cis-Decaprenyl-diphosphate:isopentenyl-diphosphate | 7 Isopentenyldiphosphate + trans,trans,cis-Geranylgeranyl diphosphate => 7 PPi + Bactoprenyl diphosphate | cytosol | 2.5.1.31 | - | -
CTP: 2-C-Methyl-D-erythritol 4-phosphate cytidylyltransferase | CTP + 2-C-methyl-D-erythritol4-phosphate <=> PPi + 4--cytidine5-diphospho-2-C-methyl-D-erythritol | cytosol | 2.7.7.60 | - | -
ATP: 4-(Cytidine 5'-diphospho)-2-C-methyl-D-erythritol | ATP + 4--cytidine5-diphospho-2-C-methyl-D-erythritol <=> ADP + 2-phospho-4--cytidine5-diphospho-2-C-methyl-D-erythritol | cytosol | 2.7.1.148 | - | -
2-Phospho-4-(cytidine 5'-diphospho)-2-C-methyl-D-erythritol | CMP + 2-C-methyl-D-erythritol2-4-cyclodiphosphate => 2-phospho-4--cytidine5-diphospho-2-C-methyl-D-erythritol | cytosol | 4.6.1.12 | - | -
1-Deoxy-D-xylulose-5-phosphate isomeroreductase | NADP + 2-C-methyl-D-erythritol4-phosphate <=> NADPH + H+ + 1-deoxy-D-xylulose5-phosphate | cytosol | 1.1.1.267 | - | -
(E)-4-hydroxy-3-methylbut-2-en-1-yl-diphosphate:oxidized ferredoxinoxidoreductase (hydrating) | 2-C-methyl-D-erythritol2-4-cyclodiphosphate + 2 Reducedferredoxin <=> H2O + 1-Hydroxy-2-methyl-2-butenyl 4-diphosphate + 2 Oxidizedferredoxin | cytosol | 1.17.7.1 | - | -
isopentenyl-diphosphate:NAD(P)+ oxidoreductase | NADPH + H+ + 1-Hydroxy-2-methyl-2-butenyl 4-diphosphate => H2O + NADP + Isopentenyldiphosphate | cytosol | 1.17.1.2 | - | -
1-hydroxy-2-methyl-2-(E)-butenyl 4-diphosphate reductase (dmpp) | NADH + H+ + 1-Hydroxy-2-methyl-2-butenyl 4-diphosphate => H2O + NAD + DMAPP | cytosol | 1.17.1.2 | - | -